One subsystem of Aliivibrio_sp_A13_bc59_testmultiplegenomes (TheMEMOLab/SalmonMicrobialGenomeAtlas_SMGA), a genome-scale metabolic model of an organism or community that the file does not name: 12 reactions and 8 genes.
The model file names no subsystems; reactions are grouped by the subsystem or pathway that their identifiers have in BiGG, VMH, KEGG or MetaCyc, so a group may be only a fragment of its pathway.

1. R04336, EC 3.5.99.-
   l2a6o → H2O + H+ + 2,3,4,5-Tetrahydrodipicolinate  (cytosol)
   Genes: unknown gene

2. 2 3 4 5 Tetrahydrodipicolinate NADP plus oxidoreductase, EC 1.3.1.26
   Nicotinamide adenine dinucleotide phosphate + 2,3,4,5-Tetrahydrodipicolinate ⇌ H+ + Nicotinamide adenine dinucleotide phosphate - reduced + 2,3-Dihydrodipicolinate  (cytosol)
   Genes: Aliivibrio_sp._A13_bc59__testmultiplegenomes.RAST.CDS.30

3. 2 3 4 5 tetrahydrodipicolinate NAD plus 4 oxidoreductase, EC 1.17.1.8
   H2O + Nicotinamide adenine dinucleotide + 2,3,4,5-Tetrahydrodipicolinate ⇌ H+ + Nicotinamide adenine dinucleotide - reduced + 2,3-Dihydrodipicolinate  (cytosol)
   Genes: Aliivibrio_sp._A13_bc59__testmultiplegenomes.RAST.CDS.30

4. 2 3 4 5 tetrahydrodipicolinate NADP plus 4 oxidoreductase
   H2O + Nicotinamide adenine dinucleotide phosphate + 2,3,4,5-Tetrahydrodipicolinate ⇌ H+ + Nicotinamide adenine dinucleotide phosphate - reduced + 2,3-Dihydrodipicolinate  (cytosol)
   Genes: Aliivibrio_sp._A13_bc59__testmultiplegenomes.RAST.CDS.30

5. L aspartate 4 semialdehyde hydro lyase adding pyruvate and cyclizing 2S 4S 4 hydroxy 2 3 4 5 tetrahydrodipicolinate forming, EC 4.3.3.7
   Pyruvate + L-Aspartate 4-semialdehyde ⇌ H2O + H+ + 2,3-Dihydrodipicolinate  (cytosol)
   Genes: Aliivibrio_sp._A13_bc59__testmultiplegenomes.RAST.CDS.1671

6. Succinyl CoA 2 3 4 5 tetrahydropyridine 2 6 dicarboxylate N succinyltransferase, EC 2.3.1.117
   H2O + Succinyl-CoA + 2,3,4,5-Tetrahydrodipicolinate → Coenzyme A + N-Succinyl-2-L-amino-6-oxoheptanedioate  (cytosol)
   Genes: Aliivibrio_sp._A13_bc59__testmultiplegenomes.RAST.CDS.137

7. N Succinyl L 2 6 diaminoheptanedioate 2 oxoglutarate amino transferase, EC 2.6.1.17
   L-Glutamate + N-Succinyl-2-L-amino-6-oxoheptanedioate → 2-Oxoglutarate + N-Succinyl-LL-2,6-diaminoheptanedioate  (cytosol)
   Genes: unknown gene

8. N Succinyl LL 2 6 diaminoheptanedioate amidohydrolase, EC 3.5.1.18
   H2O + N-Succinyl-LL-2,6-diaminoheptanedioate ⇌ Succinate + LL-2,6-Diaminoheptanedioate  (cytosol)
   Genes: Aliivibrio_sp._A13_bc59__testmultiplegenomes.RAST.CDS.1667

9. LL 2 6 Diaminoheptanedioate 2 epimerase, EC 5.1.1.7
   LL-2,6-Diaminoheptanedioate ⇌ 26dap_M  (cytosol)
   Genes: Aliivibrio_sp._A13_bc59__testmultiplegenomes.RAST.CDS.2232

10. meso 2 6 diaminoheptanedioate carboxy lyase L lysine forming, EC 4.1.1.20
   H+ + 26dap_M → CO2 + L-Lysine  (cytosol)
   Genes: Aliivibrio_sp._A13_bc59__testmultiplegenomes.RAST.CDS.2233

11. UDP N acetylmuramoyl L alanyl D glutamate L meso 2 6 diaminoheptanedioate gamma ligase ADP forming, EC 6.3.2.13
   ATP + 26dap_M + UDP-N-acetylmuramoyl-L-alanyl-D-glutamate → H+ + ADP + Phosphate + UDP-N-acetylmuramoyl-L-alanyl-D-gamma-glutamyl-meso-2,6-diaminopimelate  (cytosol)
   Genes: Aliivibrio_sp._A13_bc59__testmultiplegenomes.RAST.CDS.2694

12. UDP N acetylmuramoyl L alanyl D glutamyl meso 2 6 diaminoheptanedioate D alanyl D alanine ligaseADP forming, EC 6.3.2.10, 6.3.2.15
   ATP + D-Alanyl-D-alanine + UDP-N-acetylmuramoyl-L-alanyl-D-gamma-glutamyl-meso-2,6-diaminopimelate → H+ + ADP + Phosphate + UDP-N-acetylmuramoyl-L-alanyl-D-glutamyl-meso-2,6-diaminopimeloyl-D-alanyl-D-alanine  (cytosol)
   Genes: Aliivibrio_sp._A13_bc59__testmultiplegenomes.RAST.CDS.2695

Subsystem: Lysine biosynthesis